Pathway: Purine metabolism - Candidatus Carsonella ruddii HC
KEGG pathway crh00230
Organism: Candidatus Carsonella ruddii HC (Prokaryotes > Bacteria > other Gammaproteobacteria > Carsonella)
Derived from the reference map by orthology, which does not show that the pathway is active here.
Class: Metabolism > Nucleotide metabolism

## Reactions
IMP => N6-(1,2-Dicarboxyethyl)-AMP. GTP + IMP + L-Aspartate <=> GDP + Orthophosphate + N6-(1,2-Dicarboxyethyl)-AMP (R01135, EC 6.3.4.4). Catalysed by adenylosuccinate synthase: purA (A353_034).
D-Ribose 5-phosphate => 5-Phospho-alpha-D-ribose 1-diphosphate. ATP + D-Ribose 5-phosphate <=> AMP + 5-Phospho-alpha-D-ribose 1-diphosphate (R01049, EC 2.7.6.1). Catalysed by ribose-phosphate pyrophosphokinase: prs (A353_051).

## Modules complete in this genome
PRPP biosynthesis, ribose-5P => PRPP (M00005)
